Model Exported from COBRA Toolbox (emilpaulitz/PCM): Riboflavin metabolism
Organism: an organism or community that the file does not name
12 reactions and 5 genes.

- 4 H2O, water + Guanosine triphosphate <-> 2 Orthophosphate + Formate + H+, proton + 2,5-Diamino-6-(5-phospho-D-ribosylamino)pyrimidin-4(3H)-one in the chloroplast. GTP 7,8-8,9-dihydrolase (diphosphate-forming) (EC 3.5.4.25), encoded by ATTul_0_5G62480.
- H2O, water + 5-Amino-6-(5'-phospho-D-ribitylamino)uracil <-> Orthophosphate + 2 H+, proton + 5-Amino-6-(1-D-ribitylamino)uracil in the chloroplast. 5-amino-6-(5-phospho-D-ribitylamino)uracil phosphohydrolase (EC 3.1.3.104), encoded by ATTul_0_4G19160.
- H+, proton + Ribulose 5-phosphate -> Formate + L-3,4-Dihydroxybutan-2-one 4-phosphate in the chloroplast. D-ribulose 5-phosphate formate-lyase (L-3,4-dihydroxybutan-2-one 4-phosphate-forming) (EC 4.1.99.12), encoded by ATTul_0_5G62480.
- 5-Amino-6-(1-D-ribitylamino)uracil + L-3,4-Dihydroxybutan-2-one 4-phosphate <-> 2 H2O, water + Orthophosphate + 2 H+, proton + 6,7-Dimethyl-8-(D-ribityl)lumazine in the chloroplast. lumazine synthase; 2.5.1.78, no gene assigned.
- H2O, water + H+, proton + 2,5-Diamino-6-(5-phospho-D-ribosylamino)pyrimidin-4(3H)-one -> Ammonia + 5-Amino-6-(5'-phosphoribosylamino)uracil in the chloroplast. diaminohydroxyphosphoribosylaminopyrimidine deaminase; 3.5.4.26, encoded by ATTul_0_4G28420.
- NADPH + H+, proton + 5-Amino-6-(5'-phosphoribosylamino)uracil -> NADP+ + 5-Amino-6-(5'-phospho-D-ribitylamino)uracil in the chloroplast. aminodioxyphosphoribosylaminopyrimidine reductase; 1.1.1.193, encoded by ATTul_0_4G28420.
- H2O, water + FAD; Flavin adenine dinucleotide -> Adenosine 5-monophosphate + 2 H+, proton + FMN; Riboflavin-5-phosphate in the chloroplast. FAD nucleotidohydrolase; 3.6.1.18, encoded by ATTul_0_2G40870.
- Adenosine 5-triphosphate + H+, proton + FMN; Riboflavin-5-phosphate -> Diphosphate, Pyrophosphate + FAD; Flavin adenine dinucleotide in the chloroplast. FAD synthase; 2.7.7.2, no gene assigned.
- NADPH + H+, proton + FAD; Flavin adenine dinucleotide <-> NADP+ + FADH2 in the chloroplast. FADH2:NADP+ oxidoreductase (EC 1.5.1.30, 1.5.1.45), encoded by unknown gene. Added for modeling purpose. Some way of activating FAD must be present
- Adenosine 5-triphosphate + H+, proton + Riboflavin -> Adenosine 5-diphosphate + FMN; Riboflavin-5-phosphate in the chloroplast. riboflavin kinase; 2.7.1.26, no gene assigned.
- 2 6,7-Dimethyl-8-(D-ribityl)lumazine -> 5-Amino-6-(1-D-ribitylamino)uracil + Riboflavin in the chloroplast. riboflavin synthase; 2.5.1.9, encoded by ATTul_0_2G20670.
- Riboflavin [chloroplast] -> Riboflavin [cytosol]. riboflavin transporter, no gene assigned. Riboflavin produced in chloroplasts and metabolized in plastid, cytosol, mitochondrion according to Sandoval et al 2008 ( 10.1074/jbc.M803416200 )